Primary bile acid biosynthesis in Mycobacterium bohemicum
Subsystem of 56425.4 (emmamglass/ProbioticsAndWomensHealth), a genome-scale metabolic model of Mycobacterium bohemicum. It holds 5 reactions and 6 genes.
The model file names no subsystems; reactions are grouped by the subsystem or pathway that their identifiers have in BiGG, VMH, KEGG or MetaCyc, so a group may be only a fragment of its pathway.
Gene identifiers with a prefix, such as thu:AC731_008135, appear to be sequence matches in KEGG and can belong to other species.

1. 3alpha,7alpha-dihydroxy-5beta-cholestanoyl-CoA 25-epimerase (rxn14274_c), EC 5.1.99.4
   (25R)-3alpha,7alpha-Dihydroxy-5beta-cholestanoyl-CoA <=> (25S)-3alpha,7alpha-Dihydroxy-5beta-cholestanoyl-CoA  (cytosol)
   Genes: thu:AC731_008135 or psuu:Psuf_000870 or mav:MAV_0976 or vap:Vapar_5761 or mit:OCO_11940

2. 3alpha,7alpha,12alpha-trihydroxy-5beta-cholestan-26-oyl-CoA25-epimerase (rxn14311_c), EC 5.1.99.4
   (25R)-3alpha,7alpha,12alpha-Trihydroxy-5beta-cholestan-26-oyl-CoA <=> (25S)-3alpha,7alpha,12alpha-Trihydroxy-5beta-cholestan-26-oyl-CoA  (cytosol)
   Genes: thu:AC731_008135 or psuu:Psuf_000870 or mav:MAV_0976 or vap:Vapar_5761 or mit:OCO_11940

3. 3Alpha,7Alpha,24-Trihydroxy-5Beta-Cholestanoyl-Coa Hydro-Lyase [3Alpha,7Alpha-Dihydroxy-5Beta-Cholest-24-Enoyl-Coa-Forming] (rxn03286_c), EC 4.2.1.107
   H2O + 3alpha,7alpha-Dihydroxy-5beta-cholest-24-enoyl-CoA <=> 3alpha,7alpha,24-Trihydroxy-5beta-cholestanoyl-CoA  (cytosol)
   Genes: pcay:FRD00_09620

4. (24R,25R)-3alpha,7alpha,12alpha,24-tetrahydroxy-5beta-cholestanoyl-CoA hydro-lyase (rxn15496_c), EC 4.2.1.107
   (24R,25R)-3alpha,7alpha,12alpha,24-Tetrahydroxy-5beta-cholestan-26- oyl-CoA <=> H2O + 3alpha,7alpha,12alpha-Trihydroxy-5beta-cholest-24-enoyl-CoA  (cytosol)
   Genes: pcay:FRD00_09620

5. 3alpha,7alpha,12alpha,24-tetrahydroxy-5beta-cholestanoyl-CoA:NAD+ oxidoreductase (rxn15495_c), EC 1.1.1.35
   NAD + (24R,25R)-3alpha,7alpha,12alpha,24-Tetrahydroxy-5beta-cholestan-26- oyl-CoA <=> 3alpha,7alpha,12alpha-Trihydroxy-5beta-24-oxocholestanoyl-CoA + NADH + H+  (cytosol)
   Genes: pcay:FRD00_09620

Genes: thu:AC731_008135, psuu:Psuf_000870, mav:MAV_0976, vap:Vapar_5761, mit:OCO_11940, pcay:FRD00_09620